Model Exported from COBRA Toolbox (emilpaulitz/PCM), a genome-scale metabolic model of Arabidopsis thaliana: subsystems with one or two reactions (part 2 of 2)

1. Alternative NAD(P)H-ubiquinone oxidoreductase C1, EC 1.10.3.11
   O2, oxygen + 2 Plastoquinol-9 => 2 H2O, water + 2 Plastoquinone-9  (chloroplast)
   Genes: lcl_NC_048440.1_prot_XP_034697051.1_1590 or lcl_NC_048440.1_prot_XP_034698709.1_1564
Subsystem: Redox cofactors

1. carotenoid psi-end group lyase (decyclizing); 5.5.1.18
   Lycopene => delta-Carotene  (chloroplast)
   Genes: LOC117925618
2. carotenoid beta-end group lyase (decyclizing); 5.5.1.19
   delta-Carotene => alpha-Carotene  (chloroplast)
   Genes: LOC117916237 or lcl_NC_048438.1_prot_XP_034694605.1_1884
Subsystem: MetaCyc:alpha-carotene biosynthesis

1. carotenoid beta-end group lyase (decyclizing); 5.5.1.19
   delta-Carotene => alpha-Carotene  (chloroplast)
   Genes: LOC117916237 or lcl_NC_048438.1_prot_XP_034694605.1_1884
Subsystem: MetaCyc:lutein biosynthesis

1. L-aspartate:L-glutamine amido-ligase (AMP-forming), EC 6.3.5.4
   H2O, water + Adenosine 5-triphosphate + Aspartate + Glutamine => Diphosphate, Pyrophosphate + Adenosine 5-monophosphate + Glutamate + H+, proton + L-Asparagine  (chloroplast)
Subsystem: MetaCyc:L-asparagine biosynthesis I

1. chorismate:L-glutamine aminotransferase; 2.6.1.85
   Glutamine + H+, proton + Chorismate => Glutamate + 4-Amino-4-deoxychorismate  (chloroplast)
2. 4-amino-4-deoxychorismate pyruvate-lyase; 4.1.3.38
   4-Amino-4-deoxychorismate => Pyruvate + H+, proton + 4-Aminobenzoate; p-ABA  (chloroplast)
   Genes: (AT1G24807 and ASA2 and AT3G55870 and AT5G57890) or ((lcl_NC_048431.1_prot_XP_034698106.1_883 or lcl_NC_048431.1_prot_XP_034698113.1_882) and ASA2 and AT3G55870 and AT5G57890) or (ASB1 and ASA2 and AT3G55870 and AT5G57890) or (AT1G24807 and ASA2 and ASA1 and AT5G57890) or ((lcl_NC_048431.1_prot_XP_034698106.1_883 or lcl_NC_048431.1_prot_XP_034698113.1_882) and ASA2 and ASA1 and AT5G57890) or (ASB1 and ASA2 and ASA1 and AT5G57890)
Subsystem: MetaCyc:4-aminobenzoate biosynthesis I

1. chorismate:L-glutamine aminotransferase; 2.6.1.85
   Glutamine + H+, proton + Chorismate => Glutamate + 4-Amino-4-deoxychorismate  (chloroplast)
2. 4-amino-4-deoxychorismate pyruvate-lyase; 4.1.3.38
   4-Amino-4-deoxychorismate => Pyruvate + H+, proton + 4-Aminobenzoate; p-ABA  (chloroplast)
   Genes: (AT1G24807 and ASA2 and AT3G55870 and AT5G57890) or ((lcl_NC_048431.1_prot_XP_034698106.1_883 or lcl_NC_048431.1_prot_XP_034698113.1_882) and ASA2 and AT3G55870 and AT5G57890) or (ASB1 and ASA2 and AT3G55870 and AT5G57890) or (AT1G24807 and ASA2 and ASA1 and AT5G57890) or ((lcl_NC_048431.1_prot_XP_034698106.1_883 or lcl_NC_048431.1_prot_XP_034698113.1_882) and ASA2 and ASA1 and AT5G57890) or (ASB1 and ASA2 and ASA1 and AT5G57890)
Subsystem: MetaCyc:tetrahydrofolate biosynthesis II

1. 2-isopentenyl-diphosphate:AMP delta2-isopentenyltransferase, EC 2.5.1.27
   Adenosine 5-monophosphate + 2 H+, proton + Dimethylallyl_diphosphate => Diphosphate, Pyrophosphate + N6-Prenyladenosine 5'-phosphate  (chloroplast)
Subsystem: MetaCyc:trans-zeatin biosynthesis

1. AMP:diphosphate phospho-D-ribosyltransferase, EC 2.4.2.7
   Diphosphate, Pyrophosphate + Adenosine 5-monophosphate <=> 5-Phosphoribosyl 1-pyrophosphate + Adenine  (chloroplast)
   Genes: APT1
Subsystem: MetaCyc:adenine and adenosine salvage II

1. 2-oxoglutaramate amidohydrolase, EC 3.5.1.111, 3.5.1.3
   H2O, water + 2-Oxoglutaramate => Ammonia + alpha-Ketoglutarate, 2-Oxoglutarate + H+, proton  (chloroplast)
   Genes: AT5G12040
   Note: Imported from aragem model, gpr from Uniprot
Subsystem: MetaCyc:S-methyl-5-thio-alpha-D-ribose 1-phosphate degradation I

1. L-tyrosine:2-oxoglutarate aminotransferase, EC 2.6.1.1, 2.6.1.9
   alpha-Ketoglutarate, 2-Oxoglutarate + H+, proton + L-Tyrosine <=> Glutamate + 3-(4-Hydroxyphenyl)pyruvate  (chloroplast)
   Genes: ASP5 or ASP3 or HISN6B or HPA1 or AAT
Subsystem: MetaCyc:3-(4-hydroxyphenyl)pyruvate biosynthesis

1. L-tyrosine:2-oxoglutarate aminotransferase, EC 2.6.1.1, 2.6.1.9
   alpha-Ketoglutarate, 2-Oxoglutarate + H+, proton + L-Tyrosine <=> Glutamate + 3-(4-Hydroxyphenyl)pyruvate  (chloroplast)
   Genes: ASP5 or ASP3 or HISN6B or HPA1 or AAT
2. 4-hydroxyphenylpyruvate:oxygen oxidoreductase (hydroxylating,decarboxylating); 1.13.11.27
   O2, oxygen + 3-(4-Hydroxyphenyl)pyruvate => CO2, carbon dioxide + Homogentisate  (chloroplast)
   Genes: PDS1
Subsystem: MetaCyc:L-tyrosine degradation I

1. L-cysteinylglycine dipeptidase, EC 3.4.11.1, 3.4.11.2, 3.4.11.23, 3.4.13.-
   H2O, water + Cys-Gly => Glycine + Cysteine  (chloroplast)
   Genes: AT4G30910 or LAP2
   Note: Imported from aragem model, gpr from Uniprot
Subsystem: MetaCyc:gamma-glutamyl cycle

1. L-cysteinylglycine dipeptidase, EC 3.4.11.1, 3.4.11.2, 3.4.11.23, 3.4.13.-
   H2O, water + Cys-Gly => Glycine + Cysteine  (chloroplast)
   Genes: AT4G30910 or LAP2
   Note: Imported from aragem model, gpr from Uniprot
Subsystem: MetaCyc:glutathione degradation

1. GTP:uridine 5'-phosphotransferase, EC 2.7.1.48
   Guanosine triphosphate + Uridine => Guanosine diphosphate + H+, proton + Uridine 5-phosphate  (chloroplast)
   Genes: UKL2 or UK/UPRT1
   Note: Imported from aragem model, gpr from Uniprot
2. UMP:diphosphate phospho-alpha-D-ribosyltransferase, EC 2.4.2.9
   Diphosphate, Pyrophosphate + Uridine 5-phosphate <=> Uracil + 5-Phosphoribosyl 1-pyrophosphate  (chloroplast)
   Genes: UPP
Subsystem: MetaCyc:pyrimidine salvage pathway

1. 1D-myo-inositol-3-phosphate lyase (isomerizing), EC 5.5.1.4
   D-Glucose 6-phosphate => 1D-myo-Inositol 3-phosphate  (chloroplast)
2. 1D-myo-inositol 3-phosphate phosphohydrolase, EC 3.1.3.25
   H2O, water + 1D-myo-Inositol 3-phosphate => Orthophosphate + 2 H+, proton + myo-Inositol  (chloroplast)
   Genes: IMPL1 or IMPL2
   Note: Imported from aragem model, gpr from Uniprot
Subsystem: MetaCyc:myo-inositol biosynthesis

1. ATP:dGDP phosphotransferase, EC 2.7.4.6
   Adenosine 5-triphosphate + H+, proton + dGDP => Adenosine 5-diphosphate + dGTP  (chloroplast)
   Genes: NDPK3 or NDPK2 or AT4G23900
Subsystem: MetaCyc:guanosine deoxyribonucleotides de novo biosynthesis I

1. (R)-S-Lactoylglutathione methylglyoxal-lyase (isomerizing), EC 4.4.1.5
   (R)-S-Lactoylglutathione <=> Glutathione + H+, proton + Methylglyoxal  (chloroplast)
   Genes: AT1G67280
Subsystem: MetaCyc:methylglyoxal degradation I

1. (R)-S-Lactoylglutathione methylglyoxal-lyase (isomerizing), EC 4.4.1.5
   (R)-S-Lactoylglutathione <=> Glutathione + H+, proton + Methylglyoxal  (chloroplast)
   Genes: AT1G67280
Subsystem: MetaCyc:methylglyoxal degradation VIII

1. p-cumic alcohol:NAD+ oxidoreductase, EC 1.2.1.8
   H2O, water + Nicotinamide adenine dinucleotide + Betaine aldehyde <=> Nicotinamide adenine dinucleotide - reduced + 2 H+, proton + Betaine  (chloroplast)
   Genes: ALDH10A8
   Note: Imported from aragem model, gpr from Uniprot
Subsystem: MetaCyc:glycine betaine biosynthesis III (plants)

1. ATP:4-amino-5-hydroxymethyl-2-methylpyrimidine 5-phosphotransferase, EC 2.7.1.49
   Adenosine 5-triphosphate + H+, proton + 4-Amino-5-hydroxymethyl-2-methylpyrimidine => Adenosine 5-diphosphate + 4-Amino-2-methyl-5-(phosphooxymethyl)pyrimidine  (chloroplast)
   Genes: TH1
   Note: Imported from aragem model, gpr from Uniprot
2. ATP:4-amino-2-methyl-5-phosphomethylpyrimidine phosphotransferase, EC 2.7.4.7
   Adenosine 5-triphosphate + 4-Amino-2-methyl-5-(phosphooxymethyl)pyrimidine => Adenosine 5-diphosphate + 2 H+, proton + 4-Amino-5-hydroxymethyl-2-methylpyrimidine diphosphate  (chloroplast)
   Genes: A0A0B2SKQ5
   Note: Imported from aragem model, gpr from Uniprot
Subsystem: MetaCyc:hydroxymethylpyrimidine salvage

1. 5-amino-1-(5-phospho-D-ribosyl)imidazole formate-lyase (decarboxylating, 4-amino-2-methyl-5-phosphomethylpyrimidine-forming), EC 4.1.99.17
   S-Adenosylmethionine + 5-Aminoimidazole ribonucleotide <=> Formate + L-Methionine + H+, proton + 5'-Deoxyadenosine + 4-Amino-2-methyl-5-(phosphooxymethyl)pyrimidine + CO  (chloroplast)
   Genes: THIC
2. ATP:4-amino-2-methyl-5-phosphomethylpyrimidine phosphotransferase, EC 2.7.4.7
   Adenosine 5-triphosphate + 4-Amino-2-methyl-5-(phosphooxymethyl)pyrimidine => Adenosine 5-diphosphate + 2 H+, proton + 4-Amino-5-hydroxymethyl-2-methylpyrimidine diphosphate  (chloroplast)
   Genes: A0A0B2SKQ5
   Note: Imported from aragem model, gpr from Uniprot
Subsystem: MetaCyc:4-amino-2-methyl-5-diphosphomethylpyrimidine biosynthesis I

1. ATP:selenate adenylyltransferase, EC 2.7.7.4
   Adenosine 5-triphosphate + H+, proton + Selenate => Diphosphate, Pyrophosphate + Adenylyl selenate  (chloroplast)
   Genes: APS3 or APS4 or APS1 or APS2
   Note: Imported from aragem model, gpr from Uniprot
Subsystem: MetaCyc:selenate reduction

1. 7,9,7',9'-tetracis-lycopene cis-trans-isomerase, EC 5.2.1.13
   7,9,7',9'-tetracis-Lycopene => Lycopene  (chloroplast)
   Genes: CRTISO
   Note: Imported from aragem model, gpr from Uniprot
Subsystem: Carotenoid biosynthesis

1. 7,9,7',9'-tetracis-lycopene cis-trans-isomerase, EC 5.2.1.13
   7,9,7',9'-tetracis-Lycopene => Lycopene  (chloroplast)
   Genes: CRTISO
   Note: Imported from aragem model, gpr from Uniprot
2. 9,15,9'-tricis-zeta-carotene cis-trans-isomerase, EC 5.2.1.12
   9,15,9'-tricis-zeta-Carotene <=> 9,9'-dicis-zeta-Carotene  (chloroplast)
   Genes: Z-ISO
Subsystem: MetaCyc:trans-lycopene biosynthesis II (oxygenic phototrophs and green sulfur bacteria)

1. geranyl-diphosphate:isopentenyl-diphosphate transtransferase (adding 7 isopentenyl units), EC 2.5.1.84
   3 H+, proton + 7 [PR0101] Isopentenyl_diphosphate + Geranyl_diphosphate => 7 Diphosphate, Pyrophosphate + all-trans-Nonaprenyl diphosphate  (chloroplast)
   Genes: Os05g0582300 or Os12g0271700
   Note: Imported from aragem model, gpr from Uniprot
Subsystem: MetaCyc:nonaprenyl diphosphate biosynthesis I

1. geranylgeranyl-diphosphate:isopentenyl-diphosphate transtransferase (adding 5 isopentenyl units; 2.5.1.85
   3 H+, proton + 5 [PR0101] Isopentenyl_diphosphate + Geranylgeranyl_diphosphate => 5 Diphosphate, Pyrophosphate + all-trans-Nonaprenyl diphosphate  (chloroplast)
   Genes: SPS2 or SPS1
Subsystem: MetaCyc:nonaprenyl diphosphate biosynthesis II

1. L-arginine amidinohydrolase, EC 3.5.3.1
   H2O, water + L-Arginine <=> L-Ornithine + Urea  (chloroplast)
   Genes: ARGAH2
   Note: Imported from aragem model, gpr from Uniprot
2. L-ornithine:2-oxo-acid aminotransferase, EC 2.6.1.13
   alpha-Ketoglutarate, 2-Oxoglutarate + L-Ornithine + H+, proton <=> Glutamate + L-glutamic  (chloroplast)
   Genes: GRMZM2G119583_T02.CDS or GRMZM2G119583_T01.CDS or GRMZM2G005973_T01.CDS
   Note: Evidence and GPR from Uniprot or BRENDA
Subsystem: MetaCyc:L-arginine degradation I (arginase pathway)

1. L-arginine amidinohydrolase, EC 3.5.3.1
   H2O, water + L-Arginine <=> L-Ornithine + Urea  (chloroplast)
   Genes: ARGAH2
   Note: Imported from aragem model, gpr from Uniprot
Subsystem: MetaCyc:putrescine biosynthesis III

1. chorismate hydroxymutase, EC 5.4.4.2
   2 H+, proton + Chorismate <=> Isochorismate  (chloroplast)
   Genes: ICS2 or EDS16
Subsystem: MetaCyc:salicylate biosynthesis I

1. chorismate hydroxymutase, EC 5.4.4.2
   2 H+, proton + Chorismate <=> Isochorismate  (chloroplast)
   Genes: ICS2 or EDS16
Subsystem: MetaCyc:salicylate biosynthesis II

1. chorismate hydroxymutase, EC 5.4.4.2
   2 H+, proton + Chorismate <=> Isochorismate  (chloroplast)
   Genes: ICS2 or EDS16
2. Isochorismate transporter, precursor for SA production
   Isochorismate [chloroplast] => Isochorismate [cytosol]
Subsystem: Salicylic acid biosynthesis

1. UDP-glucose:D-glucose-6-phosphate 1-alpha-D-glucosyltransferase, EC 2.4.1.15
   UDP-Glucose + D-Glucose 6-phosphate => Uridine diphosphate + H+, proton + alpha,alpha'-Trehalose 6-phosphate  (chloroplast)
   Genes: Potri.001G139500 or Potri.006G175500 or Potri.015G074000 or Potri.010G104500 or Potri.018G097700 or Potri.008G136500 or Potri.012G078500 or Potri.011G070900 or Potri.003G094500 or Potri.004G061500 or Potri.001G383600 or Potri.011G103900 or Potri.004G064600
   Note: Evidence and GPR from Uniprot or BRENDA
2. trehalose-6-phosphate phosphohydrolase, EC 3.1.3.12
   H2O, water + alpha,alpha'-Trehalose 6-phosphate => Orthophosphate + 2 H+, proton + alpha,alpha-Trehalose  (chloroplast)
   Genes: A0AAN7RLJ0
   Note: Imported from aragem model, gpr from Uniprot
Subsystem: MetaCyc:trehalose biosynthesis I

1. UMP:diphosphate phospho-alpha-D-ribosyltransferase, EC 2.4.2.9
   Diphosphate, Pyrophosphate + Uridine 5-phosphate <=> Uracil + 5-Phosphoribosyl 1-pyrophosphate  (chloroplast)
   Genes: UPP
Subsystem: MetaCyc:pyrimidine nucleobases salvage I

1. L-arginine carboxy-lyase (agmatine-forming), EC 4.1.1.19
   L-Arginine => CO2, carbon dioxide + Agmatine  (chloroplast)
   Genes: ADC2 or ADC1
   Note: Imported from aragem model, gpr from Uniprot
2. agmatine amidinohydrolase, EC 3.5.3.11
   H2O, water + Agmatine => Urea + Putrescine  (chloroplast)
   Genes: ARGAH2
   Note: Imported from aragem model, gpr from Uniprot
Subsystem: MetaCyc:putrescine biosynthesis I

1. L-arginine carboxy-lyase (agmatine-forming), EC 4.1.1.19
   L-Arginine => CO2, carbon dioxide + Agmatine  (chloroplast)
   Genes: ADC2 or ADC1
   Note: Imported from aragem model, gpr from Uniprot
Subsystem: MetaCyc:putrescine biosynthesis II

1. O-succinyl-L-homoserine succinate-lyase (adding cysteine), EC 2.5.1.48
   Cysteine + O-Succinyl-L-homoserine <=> Cystathionine + Succinate  (chloroplast)
   Note: Imported from aragem model, gpr from Uniprot
2. L-serine hydro-lyase (adding homocysteine; L-cystathionine-forming), EC 4.2.1.22
   Serine + Homocysteine <=> H2O, water + Cystathionine  (chloroplast)
   Genes: GRMZM2G569855_T02.CDS or GRMZM2G155323_T02.CDS or GRMZM2G082185_T01.CDS or GRMZM2G569855_T01.CDS or GRMZM2G155323_T01.CDS
   Note: Evidence and GPR from Uniprot or BRENDA
Subsystem: MetaCyc:homocysteine and cysteine interconversion

1. acetyl-CoA:oxaloacetate C-acetyltransferase [(pro-S)-carboxymethyl-forming, ADP-phosphorylating], EC 2.3.3.8
   Adenosine 5-triphosphate + Coenzyme A + Citrate => Adenosine 5-diphosphate + Orthophosphate + [FA0705] CoA 2:0 [Acetyl coenzyme A] + Oxaloacetate  (chloroplast)
   Note: Imported from aragem model, gpr from Uniprot
Subsystem: MetaCyc:acetyl-CoA biosynthesis from citrate

1. sulfite:oxygen oxidoreductase, EC 1.8.3.1
   H2O, water + O2, oxygen + Sulfite => Hydrogen peroxide + Sulfate  (chloroplast)
   Note: Imported from aragem model, gpr from Uniprot
Subsystem: MetaCyc:sulfite oxidation IV (sulfite oxidase)

1. 1D-myo-inositol-3-phosphate lyase (isomerizing), EC 5.5.1.4
   D-Glucose 6-phosphate => 1D-myo-Inositol 3-phosphate  (chloroplast)
2. ATP:1D-myo-inositol 3-phosphotransferase;, EC 2.7.1.64
   Adenosine 5-triphosphate + H+, proton + myo-Inositol => Adenosine 5-diphosphate + 1D-myo-Inositol 3-phosphate  (chloroplast)
   Genes: unknown gene
   Note: Evidence and GPR from Uniprot or BRENDA
Subsystem: MetaCyc:1D-myo-inositol hexakisphosphate biosynthesis III (Spirodela polyrrhiza)

1. deoxycytidine aminohydrolase, EC 3.5.4.5
   H2O, water + H+, proton + Deoxycytidine => Ammonia + Deoxyuridine  (chloroplast)
   Genes: Potri.006G150600 or Potri.018G066400
   Note: Evidence and GPR from Uniprot or BRENDA
2. ATP:deoxyuridine 5'-phosphotransferase, EC 2.7.1.145, 2.7.1.21
   Adenosine 5-triphosphate + H+, proton + Deoxyuridine => Adenosine 5-diphosphate + dUMP  (chloroplast)
   Note: Imported from aragem model, gpr from Uniprot
Subsystem: MetaCyc:pyrimidine deoxyribonucleosides salvage

1. acetaldehyde:NAD+ oxidoreductase (CoA-acetylating), EC 1.2.1.10
   Nicotinamide adenine dinucleotide + Coenzyme A + Acetaldehyde <=> Nicotinamide adenine dinucleotide - reduced + [FA0705] CoA 2:0 [Acetyl coenzyme A] + H+, proton  (chloroplast)
   Note: Imported from aragem model, gpr from Uniprot
Subsystem: Benzoate degradation

1. acetaldehyde:NAD+ oxidoreductase (CoA-acetylating), EC 1.2.1.10
   Nicotinamide adenine dinucleotide + Coenzyme A + Acetaldehyde <=> Nicotinamide adenine dinucleotide - reduced + [FA0705] CoA 2:0 [Acetyl coenzyme A] + H+, proton  (chloroplast)
   Note: Imported from aragem model, gpr from Uniprot
Subsystem: Degradation of aromatic compounds

1. acetaldehyde:NAD+ oxidoreductase (CoA-acetylating), EC 1.2.1.10
   Nicotinamide adenine dinucleotide + Coenzyme A + Acetaldehyde <=> Nicotinamide adenine dinucleotide - reduced + [FA0705] CoA 2:0 [Acetyl coenzyme A] + H+, proton  (chloroplast)
   Note: Imported from aragem model, gpr from Uniprot
Subsystem: Dioxin degradation

1. acetaldehyde:NAD+ oxidoreductase (CoA-acetylating), EC 1.2.1.10
   Nicotinamide adenine dinucleotide + Coenzyme A + Acetaldehyde <=> Nicotinamide adenine dinucleotide - reduced + [FA0705] CoA 2:0 [Acetyl coenzyme A] + H+, proton  (chloroplast)
   Note: Imported from aragem model, gpr from Uniprot
Subsystem: Xylene degradation

1. glutathione:dehydroascorbate oxidoreductase, EC 1.8.5.1
   2 Glutathione + Dehydroascorbate => Ascorbate + Glutathione disulfide  (chloroplast)
   Genes: DHAR3
   Note: Imported from aragem model, gpr from Uniprot
2. L-ascorbate:oxygen oxidoreductase, EC 1.10.3.3
   O2, oxygen + 2 Ascorbate => 2 H2O, water + 2 Dehydroascorbate  (chloroplast)
   Note: Imported from aragem model, gpr from Uniprot
Subsystem: Ascorbate and aldarate metabolism

1. L-glutamate:NAD+ oxidoreductase (deaminating), EC 1.4.1.14, 1.4.1.2, 1.4.1.3
   H2O, water + Nicotinamide adenine dinucleotide + Glutamate <=> Nicotinamide adenine dinucleotide - reduced + Ammonia + alpha-Ketoglutarate, 2-Oxoglutarate + H+, proton  (chloroplast)
   Genes: GLT1
   Note: Imported from aragem model, gpr from Uniprot
Subsystem: MetaCyc:L-glutamate degradation I

1. protoheme,reduced ferredoxin:oxygen oxidoreductase (alpha-methene-oxidizing, hydroxylating), EC 1.14.15.20
   3 O2, oxygen + 8 H+, proton + 6 Reduced ferredoxin + Heme => 3 H2O, water + 6 Oxidized ferredoxin + Fe2+ + CO + Biliverdin  (chloroplast)
   Genes: A0ABD1G529 or A0ABD1G539 or A0ABD1G567
   Note: Imported from aragem model, gpr from Uniprot
2. (3Z)-phytochromobilin:ferredoxin oxidoreductase, EC 1.3.7.4
   4 H+, proton + 2 Reduced ferredoxin + Biliverdin => 2 Oxidized ferredoxin + (3Z)-Phytochromobilin  (chloroplast)
   Genes: HY2
   Note: Evidence and GPR from Uniprot or BRENDA
Subsystem: MetaCyc:phytochromobilin biosynthesis

1. acetyl-CoA:aralkylamine N-acetyltransferase, EC 2.3.1.87
   [FA0705] CoA 2:0 [Acetyl coenzyme A] + Serotonin => Coenzyme A + N-Acetylserotonin  (chloroplast)
   Genes: NSI or AT1G26220
   Note: Imported from aragem model, gpr from Uniprot
Subsystem: Tryptophan metabolism

1. geranyl-diphosphate diphosphate-lyase [cyclizing; (4S)-limonene-forming], EC 4.2.3.16
   Geranyl_diphosphate => Diphosphate, Pyrophosphate + (S)-Limonene  (chloroplast)
   Genes: A0A1D6LTV0
   Note: Imported from aragem model, gpr from Uniprot
Subsystem: MetaCyc:monoterpene biosynthesis

1. geranyl-diphosphate diphosphate-lyase [cyclizing; (4S)-limonene-forming], EC 4.2.3.16
   Geranyl_diphosphate => Diphosphate, Pyrophosphate + (S)-Limonene  (chloroplast)
   Genes: A0A1D6LTV0
   Note: Imported from aragem model, gpr from Uniprot
2. geranyl-diphosphate diphosphate-lyase [(3S)-linalool-forming], EC 4.2.3.25
   H2O, water + Geranyl_diphosphate => Diphosphate, Pyrophosphate + (+)-Linalool  (chloroplast)
   Genes: TPS14
   Note: Evidence and GPR from Uniprot or BRENDA
Subsystem: Monoterpenoid biosynthesis

1. ent-copalyl-diphosphate diphosphate-lyase, EC 4.2.3.19
   ent-Copalyl diphosphate => Diphosphate, Pyrophosphate + 3 H+, proton + ent-Kaurene  (chloroplast)
   Genes: GA2
   Note: Imported from aragem model, gpr from Uniprot
2. ent-copalyl-diphosphate lyase, EC 5.5.1.13
   3 H+, proton + Geranylgeranyl_diphosphate => ent-Copalyl diphosphate  (chloroplast)
   Genes: GA1
   Note: Imported from aragem model, gpr from Uniprot
Subsystem: MetaCyc:ent-kaurene biosynthesis I

1. R11100, EC 4.1.99.1, 4.1.99.2, 4.3.1.17, 4.3.3.8
   Dehydroalanine => 2-Iminopropanoate  (chloroplast)
   Genes: P25306
   Note: Evidence and GPR from Uniprot or BRENDA
2. 2-iminopropanoate aminohydrolase, EC 3.5.99.10, 4.1.99.1, 4.1.99.2, 4.3.1.17
   H2O, water + 2-Iminopropanoate => Ammonia + Pyruvate  (chloroplast)
   Genes: P25306
   Note: Evidence and GPR from Uniprot or BRENDA
Subsystem: MetaCyc:D-serine degradation

1. (6S)-6beta-hydroxy-1,4,5,6-tetrahydronicotinamide-adenine dinucleotide hydro-lyase (ATP-hydrolysing, NADH-forming), EC 4.2.1.93
   Adenosine 5-triphosphate + (6S)-6beta-Hydroxy-1,4,5,6-tetrahydronicotinamide-adenine dinucleotide => Nicotinamide adenine dinucleotide - reduced + Adenosine 5-diphosphate + Orthophosphate + 3 H+, proton  (chloroplast)
   Genes: AT5G19150
   Note: Evidence and GPR from Uniprot or BRENDA
Subsystem: MetaCyc:NADH repair (eukaryotes)

1. (6S)-6beta-hydroxy-1,4,5,6-tetrahydronicotinamide-adenine-dinucleotide-phosphate hydro-lyase (ATP-hydrolysing; NADPH-forming), EC 4.2.1.93
   Adenosine 5-triphosphate + (6S)-6beta-Hydroxy-1,4,5,6-tetrahydronicotinamide-adenine dinucleotide phosphate => Nicotinamide adenine dinucleotide phosphate - reduced + Adenosine 5-diphosphate + Orthophosphate + H+, proton  (chloroplast)
   Genes: AT5G19150
   Note: Evidence and GPR from Uniprot or BRENDA
Subsystem: MetaCyc:NADPH repair (eukaryotes)

1. ATP:L-methionine S-adenosyltransferase, EC 2.5.1.6
   H2O, water + Adenosine 5-triphosphate + L-Methionine => Orthophosphate + Diphosphate, Pyrophosphate + S-Adenosylmethionine  (chloroplast)
   Genes: GRMZM2G120302_T02.CDS or GRMZM2G120302_T01.CDS
   Note: Evidence and GPR from Uniprot or BRENDA
2. S-adenosyl-L-homocysteine hydrolase, EC 3.13.2.1
   H2O, water + Adenosylhomocysteine => Homocysteine + Adenosine  (chloroplast)
   Genes: Potri.001G320500 or Potri.017G059400
   Note: Evidence and GPR from Uniprot or BRENDA
Subsystem: MetaCyc:L-methionine degradation I (to L-homocysteine)

1. ATP:L-methionine S-adenosyltransferase, EC 2.5.1.6
   H2O, water + Adenosine 5-triphosphate + L-Methionine => Orthophosphate + Diphosphate, Pyrophosphate + S-Adenosylmethionine  (chloroplast)
   Genes: GRMZM2G120302_T02.CDS or GRMZM2G120302_T01.CDS
   Note: Evidence and GPR from Uniprot or BRENDA
Subsystem: MetaCyc:S-adenosyl-L-methionine biosynthesis

1. ATP:L-methionine S-adenosyltransferase, EC 2.5.1.6
   H2O, water + Adenosine 5-triphosphate + L-Methionine => Orthophosphate + Diphosphate, Pyrophosphate + S-Adenosylmethionine  (chloroplast)
   Genes: GRMZM2G120302_T02.CDS or GRMZM2G120302_T01.CDS
   Note: Evidence and GPR from Uniprot or BRENDA
Subsystem: MetaCyc:ethene biosynthesis I (plants)

1. ATP:adenosine 5'-phosphotransferase, EC 2.7.1.20
   Adenosine 5-triphosphate + Adenosine => Adenosine 5-diphosphate + Adenosine 5-monophosphate + H+, proton  (chloroplast)
   Genes: GRMZM2G144245_T01.CDS or GRMZM2G051842_T01.CDS or GRMZM2G171400_T01.CDS or GRMZM2G473104_T01.CDS or GRMZM2G072091_T01.CDS or GRMZM2G121128_T01.CDS or GRMZM2G051842_T02.CDS
   Note: Evidence and GPR from Uniprot or BRENDA
Subsystem: MetaCyc:adenine and adenosine salvage VI

1. cytidine-5'-monophosphate phosphohydrolase, EC 3.1.3.5, 3.1.3.91
   H2O, water + Cytidine 5-monophosphate => Orthophosphate + Cytidine  (chloroplast)
   Genes: GRMZM2G044819_T01.CDS or GRMZM2G044819_T02.CDS or GRMZM2G044819_T03.CDS
   Note: Evidence and GPR from Uniprot or BRENDA
2. uridine 5'-monophosphate phosphohydrolase, EC 3.1.3.5
   H2O, water + Uridine 5-phosphate => Orthophosphate + Uridine  (chloroplast)
   Genes: GRMZM2G044819_T01.CDS or GRMZM2G044819_T02.CDS or GRMZM2G044819_T03.CDS
   Note: Evidence and GPR from Uniprot or BRENDA
Subsystem: MetaCyc:UTP and CTP dephosphorylation I

1. L-ornithine:2-oxo-acid aminotransferase, EC 2.6.1.13
   alpha-Ketoglutarate, 2-Oxoglutarate + L-Ornithine + H+, proton <=> Glutamate + L-glutamic  (chloroplast)
   Genes: GRMZM2G119583_T02.CDS or GRMZM2G119583_T01.CDS or GRMZM2G005973_T01.CDS
   Note: Evidence and GPR from Uniprot or BRENDA
Subsystem: MetaCyc:L-ornithine biosynthesis II

1. AMP aminohydrolase, EC 3.5.4.17, 3.5.4.6
   H2O, water + Adenosine 5-monophosphate + H+, proton => Ammonia + Inosine 5-Monophosphate  (chloroplast)
   Genes: Potri.006G102000 or Potri.016G119300 or Potri.010G034800
   Note: Evidence and GPR from Uniprot or BRENDA
2. IMP:NAD+ oxidoreductase, EC 1.1.1.205
   H2O, water + Nicotinamide adenine dinucleotide + H+, proton + Inosine 5-Monophosphate <=> Nicotinamide adenine dinucleotide - reduced + Xanthosine 5'-phosphate  (chloroplast)
   Genes: GRMZM2G035042_T01.CDS
   Note: Evidence and GPR from Uniprot or BRENDA
Subsystem: MetaCyc:adenosine nucleotides degradation I

1. guanosine 5'-monophosphate phosphohydrolase, EC 3.1.3.5
   H2O, water + GMP => Orthophosphate + 2 H+, proton + Guanosine  (chloroplast)
   Genes: GRMZM2G044819_T01.CDS or GRMZM2G044819_T02.CDS or GRMZM2G044819_T03.CDS
   Note: Evidence and GPR from Uniprot or BRENDA
Subsystem: MetaCyc:guanosine nucleotides degradation I

1. guanosine 5'-monophosphate phosphohydrolase, EC 3.1.3.5
   H2O, water + GMP => Orthophosphate + 2 H+, proton + Guanosine  (chloroplast)
   Genes: GRMZM2G044819_T01.CDS or GRMZM2G044819_T02.CDS or GRMZM2G044819_T03.CDS
   Note: Evidence and GPR from Uniprot or BRENDA
Subsystem: MetaCyc:guanosine nucleotides degradation II

1. (2E,6E)-farnesyl-diphosphate:isopentenyl-diphosphate farnesyltranstransferase (adding 3 isopentenyl units), EC 2.5.1.83
   3 H+, proton + 3 [PR0101] Isopentenyl_diphosphate + [PR010301] trans_trans-Farnesyl_diphosphate => 3 Diphosphate, Pyrophosphate + all-trans-Hexaprenyl diphosphate  (chloroplast)
   Genes: GRMZM2G112728_T05.CDS or GRMZM2G163809_T05.CDS or GRMZM2G112728_T03.CDS or GRMZM2G115077_T01.CDS or GRMZM2G112728_T01.CDS or GRMZM2G163809_T03.CDS or GRMZM2G163809_T06.CDS or GRMZM2G112728_T06.CDS or GRMZM2G112728_T04.CDS or GRMZM2G163809_T04.CDS or GRMZM2G112728_T02.CDS or GRMZM2G163809_T01.CDS or GRMZM2G163809_T02.CDS
   Note: Evidence and GPR from Uniprot or BRENDA
Subsystem: MetaCyc:hexaprenyl diphosphate biosynthesis

1. (2E,6E)-farnesyl-diphosphate:isopentenyl-diphosphate farnesyltranstransferase (adding 4 isopentenyl units), EC 2.5.1.30
   3 H+, proton + 4 [PR0101] Isopentenyl_diphosphate + [PR010301] trans_trans-Farnesyl_diphosphate => 4 Diphosphate, Pyrophosphate + all-trans-Heptaprenyl diphosphate  (chloroplast)
   Genes: GRMZM2G112728_T05.CDS or GRMZM2G163809_T05.CDS or GRMZM2G112728_T03.CDS or GRMZM2G115077_T01.CDS or GRMZM2G112728_T01.CDS or GRMZM2G163809_T03.CDS or GRMZM2G163809_T06.CDS or GRMZM2G112728_T06.CDS or GRMZM2G112728_T04.CDS or GRMZM2G163809_T04.CDS or GRMZM2G112728_T02.CDS or GRMZM2G163809_T01.CDS or GRMZM2G163809_T02.CDS
   Note: Evidence and GPR from Uniprot or BRENDA
Subsystem: MetaCyc:heptaprenyl diphosphate biosynthesis

1. 4-hydroxyphenylpyruvate:oxygen oxidoreductase (hydroxylating,decarboxylating); 1.13.11.27
   O2, oxygen + 3-(4-Hydroxyphenyl)pyruvate => CO2, carbon dioxide + Homogentisate  (chloroplast)
   Genes: PDS1
Subsystem: MetaCyc:plastoquinol-9 biosynthesis I

1. (2E,6E)-farnesyl-diphosphate:isopentenyl-diphosphate farnesyltranstransferase (adding 5 isopentenyl units), EC 2.5.1.90
   3 H+, proton + 5 [PR0101] Isopentenyl_diphosphate + [PR010301] trans_trans-Farnesyl_diphosphate => 5 Diphosphate, Pyrophosphate + all-trans-Octaprenyl diphosphate  (chloroplast)
   Genes: GRMZM2G112728_T05.CDS or GRMZM2G163809_T05.CDS or GRMZM2G112728_T03.CDS or GRMZM2G115077_T01.CDS or GRMZM2G112728_T01.CDS or GRMZM2G163809_T03.CDS or GRMZM2G163809_T06.CDS or GRMZM2G112728_T06.CDS or GRMZM2G112728_T04.CDS or GRMZM2G163809_T04.CDS or GRMZM2G112728_T02.CDS or GRMZM2G163809_T01.CDS or GRMZM2G163809_T02.CDS
   Note: Evidence and GPR from Uniprot or BRENDA
Subsystem: MetaCyc:octaprenyl diphosphate biosynthesis

1. dUTP nucleotidohydrolase, EC 3.6.1.23
   H2O, water + H+, proton + dUTP => Diphosphate, Pyrophosphate + dUMP  (chloroplast)
   Genes: unknown gene
   Note: Evidence and GPR from Uniprot or BRENDA
Subsystem: MetaCyc:pyrimidine deoxyribonucleotides dephosphorylation

1. cytidine aminohydrolase, EC 3.5.4.5
   H2O, water + H+, proton + Cytidine => Ammonia + Uridine  (chloroplast)
   Genes: Potri.006G150600 or Potri.018G066400
   Note: Evidence and GPR from Uniprot or BRENDA
Subsystem: MetaCyc:pyrimidine ribonucleosides salvage II

1. urea amidohydrolase, EC 3.5.1.5
   H2O, water + 2 H+, proton + Urea => CO2, carbon dioxide + 2 Ammonia  (chloroplast)
   Genes: Potri.008G177900
   Note: Evidence and GPR from Uniprot or BRENDA
Subsystem: MetaCyc:urea degradation II

1. ATP:pseudouridine 5'-phosphotransferase, EC 2.7.1.83
   Adenosine 5-triphosphate + H+, proton + Pseudouridine => Adenosine 5-diphosphate + Pseudouridine 5'-phosphate  (chloroplast)
   Genes: Potri.004G151600 or Potri.004G152100
   Note: Evidence and GPR from Uniprot or BRENDA
2. uracil hydro-lyase (adding D-ribose 5-phosphate;pseudouridine-5'-phosphate-forming), EC 4.2.1.70
   2 H+, proton + Uracil + D-Ribose 5-phosphate <=> H2O, water + Pseudouridine 5'-phosphate  (chloroplast)
   Genes: Potri.013G154200 or Potri.009G048600 or Potri.002G014366 or Potri.005G199300 or Potri.002G014432 or Potri.005G247000 or Potri.001G254001
   Note: Evidence and GPR from Uniprot or BRENDA
Subsystem: MetaCyc:pseudouridine degradation

1. GDP-alpha-D-mannose 4,6-hydro-lyase (GDP-4-dehydro-alpha-D-rhamnose-forming);, EC 4.2.1.47
   GDP-mannose => H2O, water + GDP-4-dehydro-6-deoxy-D-mannose  (chloroplast)
   Genes: Potri.005G116200 or Potri.007G013900 or GMD1
   Note: Evidence and GPR from Uniprot or BRENDA
Subsystem: MetaCyc:GDP-L-fucose biosynthesis I (from GDP-D-mannose)

1. L-asparagine amidohydrolase, EC 3.5.1.1, 3.5.1.38, 3.5.5.4
   H2O, water + L-Asparagine => Ammonia + Aspartate  (chloroplast)
   Genes: Potri.004G199600 or Potri.006G207700 or Potri.009G161001 or Potri.016G074200 or Potri.002G122900 or Potri.014G080600 or Potri.012G063400 or Potri.014G022900
   Note: Evidence and GPR from Uniprot or BRENDA
Subsystem: MetaCyc:L-asparagine degradation I

1. ATP:guanosine 5'-phosphotransferase, EC 2.7.1.73
   Adenosine 5-triphosphate + H+, proton + Guanosine => Adenosine 5-diphosphate + GMP  (chloroplast)
   Note: Evidence and GPR from Uniprot or BRENDA
Subsystem: MetaCyc:guanine and guanosine salvage III

1. succinate-semialdehyde:NAD+ oxidoreductase, EC 1.2.1.16, 1.2.1.24
   H2O, water + Nicotinamide adenine dinucleotide + Succinate semialdehyde => Nicotinamide adenine dinucleotide - reduced + H+, proton + Succinate  (chloroplast)
   Genes: Potri.016G102000 or Potri.010G174000 or Potri.008G081900
   Note: Evidence and GPR from Uniprot or BRENDA
2. 4-aminobutanoate:2-oxoglutarate aminotransferase, EC 2.6.1.19
   alpha-Ketoglutarate, 2-Oxoglutarate + H+, proton + 4-Aminobutanoate <=> Glutamate + Succinate semialdehyde  (chloroplast)
   Genes: Potri.016G018500 or Potri.006G020900
   Note: Evidence and GPR from Uniprot or BRENDA
Subsystem: MetaCyc:4-aminobutanoate degradation I

1. succinate-semialdehyde:NAD+ oxidoreductase, EC 1.2.1.16, 1.2.1.24
   H2O, water + Nicotinamide adenine dinucleotide + Succinate semialdehyde => Nicotinamide adenine dinucleotide - reduced + H+, proton + Succinate  (chloroplast)
   Genes: Potri.016G102000 or Potri.010G174000 or Potri.008G081900
   Note: Evidence and GPR from Uniprot or BRENDA
Subsystem: MetaCyc:4-aminobutanoate degradation IV

1. succinate-semialdehyde:NAD+ oxidoreductase, EC 1.2.1.16, 1.2.1.24
   H2O, water + Nicotinamide adenine dinucleotide + Succinate semialdehyde => Nicotinamide adenine dinucleotide - reduced + H+, proton + Succinate  (chloroplast)
   Genes: Potri.016G102000 or Potri.010G174000 or Potri.008G081900
   Note: Evidence and GPR from Uniprot or BRENDA
Subsystem: Tyrosine metabolism

1. L-cysteine hydrogen-sulfide-lyase (adding HCN), EC 4.4.1.9
   Cysteine + Hydrogen cyanide <=> H+, proton + Hydrosulfide + 3-Cyano-L-alanine  (chloroplast)
   Genes: Potri.002G160800 or Potri.014G086300
   Note: Evidence and GPR from Uniprot or BRENDA
Subsystem: MetaCyc:cyanide degradation

1. L-cysteine hydrogen-sulfide-lyase (adding HCN), EC 4.4.1.9
   Cysteine + Hydrogen cyanide <=> H+, proton + Hydrosulfide + 3-Cyano-L-alanine  (chloroplast)
   Genes: Potri.002G160800 or Potri.014G086300
   Note: Evidence and GPR from Uniprot or BRENDA
2. L-asparagine hydro-lyase (3-cyanoalanine-forming), EC 3.5.5.4, 4.2.1.65
   H2O, water + 3-Cyano-L-alanine => L-Asparagine  (chloroplast)
   Genes: Potri.004G199600 or Potri.006G207700 or Potri.009G161001 or Potri.016G074200
   Note: Evidence and GPR from Uniprot or BRENDA
Subsystem: MetaCyc:cyanide detoxification I

1. D-mannose-6-phosphate aldose-ketose-isomerase, EC 5.3.1.8
   2 H+, proton + D-Mannose 6-phosphate <=> D-Fructose 6-phosphate  (chloroplast)
   Genes: Potri.004G099100 or Potri.017G115500
   Note: Evidence and GPR from Uniprot or BRENDA
Subsystem: MetaCyc:D-mannose degradation I

1. D-mannose-6-phosphate aldose-ketose-isomerase, EC 5.3.1.8
   2 H+, proton + D-Mannose 6-phosphate <=> D-Fructose 6-phosphate  (chloroplast)
   Genes: Potri.004G099100 or Potri.017G115500
   Note: Evidence and GPR from Uniprot or BRENDA
Subsystem: MetaCyc:mannitol biosynthesis

1. D-mannose-6-phosphate aldose-ketose-isomerase, EC 5.3.1.8
   2 H+, proton + D-Mannose 6-phosphate <=> D-Fructose 6-phosphate  (chloroplast)
   Genes: Potri.004G099100 or Potri.017G115500
   Note: Evidence and GPR from Uniprot or BRENDA
Subsystem: MetaCyc:mannitol degradation II

1. ATP:glycerol 3-phosphotransferase, EC 2.7.1.30
   Adenosine 5-triphosphate + Glycerol <=> Adenosine 5-diphosphate + H+, proton + sn-Glycerol 3-phosphate  (chloroplast)
   Genes: Potri.009G122300 or Potri.003G030900
   Note: Evidence and GPR from Uniprot or BRENDA
Subsystem: MetaCyc:glycerol degradation I

1. L-serine:pyruvate aminotransferase, EC 2.6.1.51
   Pyruvate + Serine + H+, proton <=> L-Alanine + Hydroxypyruvate  (chloroplast)
   Genes: Potri.001G253300 or Potri.009G047700
   Note: Evidence and GPR from Uniprot or BRENDA
Subsystem: MetaCyc:L-serine biosynthesis II

1. L-threonine acetaldehyde-lyase (glycine-forming), EC 4.1.2.48, 4.1.2.5
   L-Threonine <=> Glycine + Acetaldehyde  (chloroplast)
   Genes: Potri.013G046400 or Potri.019G018500
   Note: Evidence and GPR from Uniprot or BRENDA
Subsystem: MetaCyc:glycine biosynthesis